Urea cycle in Acinetobacter baumannii NIPH 335
Subsystem of AGORA2 Acinetobacter baumannii NIPH 335, a genome-scale metabolic model of Acinetobacter baumannii NIPH 335, version 2.01. It holds 7 reactions and 9 genes.

- Acetyl-CoA + L-glutamate => N-acetyl-L-glutamate(2-) + CoA + H+ in the cytosol. N-acetylglutamate synthase (EC 2.3.1.1), encoded by 1217633.3.2111_1.peg or 1217633.3.3069_19_1.peg or 1217633.3.3069_19_1.peg or 1217633.3.3673_1.peg. MetaNetX MNXR30582.
- N(2)-acetyl-L-ornithine + H2O <=> Acetate + Ornithine in the cytosol. Acetylornithine deacetylase, reversible (EC 3.5.1.14, 3.5.1.16), encoded by 1217633.3.1574_8.peg or 1217633.3.222_14.peg or 1217633.3.2643_10.peg or 1217633.3.368_10.peg. MetaNetX MNXR30607.
- Carbamoyl phosphate + Ornithine <=> L-citrulline + H+ + phosphate in the cytosol. ornithine carbamoyltransferase (EC 2.1.3.3), encoded by 1217633.3.1525_21.peg. MetaNetX MNXR51003.
- H+ + Ornithine => CO2 + Putrescine in the cytosol. Ornithine Decarboxylase (EC 4.1.1.17), no gene assigned. Rhea 22967; KEGG R00670; MetaNetX MNXR102209.
- S-Adenosylmethioninamine + Putrescine => 5-Methylthioadenosine + H+ + Spermidine in the cytosol. Spermidine Synthase (EC 2.5.1.16), no gene assigned. KEGG R01920; MetaNetX MNXR95860.
- 2-acetamido-5-oxopentanoate + NADP+ + phosphate <=> N-acetyl-L-gamma-glutamyl phosphate(3-) + H+ + NADPH in the cytosol. N-acetyl-g-glutamyl-phosphate reductase (EC 1.2.1.38), encoded by 1217633.3.2908.peg. MetaNetX MNXR571.
- L-Glutamate 5-semialdehyde => 1-Pyrroline-5-carboxylate + H2O + H+ in the cytosol. L-Glutamate 5-Semialdehyde Dehydratase (Spontaneous), no gene assigned. Rhea 28237; KEGG R03314; MetaNetX MNXR99897.